Metabolic pathways - Altererythrobacter sp. B11 (part 7 of 8)
KEGG pathway alb01100
Organism: Altererythrobacter sp. B11 (Prokaryotes > Bacteria > Alphaproteobacteria > Altererythrobacter)
The steps and any description are KEGG's general ones. This genome's genes are matched to them by orthology.

Further reactions
* Menaquinone <=> Menaquinol. Menaquinone + H+ + NADH <=> Menaquinol + NAD+ (R02964, EC 1.6.5.2). Catalysed by NAD(P)H dehydrogenase (quinone): AEB_P0976, AEB_P1070.
* 4-Hydroxybenzoate <=> 4-Hydroxybenzaldehyde. 4-Hydroxybenzaldehyde + NAD+ + H2O <=> 4-Hydroxybenzoate + NADH + H+ (R01293, EC 1.2.1.28). Catalysed by benzaldehyde dehydrogenase (NAD): AEB_P0219.
* 4-Hydroxybenzaldehyde <=> 4-Cresol. 4-Cresol + 4 Oxidized azurin + H2O <=> 4-Hydroxybenzaldehyde + 4 Reduced azurin + 4 H+ (R02675, EC 1.17.9.1). Catalysed by 4-cresol dehydrogenase (hydroxylating) flavoprotein subunit: AEB_P1065, AEB_P3396.
* 3,4-Dihydroxybenzoate <=> 4-Carboxy-2-hydroxymuconate semialdehyde. 3,4-Dihydroxybenzoate + Oxygen <=> 4-Carboxy-2-hydroxymuconate semialdehyde (R01632, EC 1.13.11.8). Catalysed by protocatechuate 4,5-dioxygenase, alpha chain: AEB_P0243, AEB_P1350, AEB_P2997; protocatechuate 4,5-dioxygenase, beta chain: AEB_P0242, AEB_P1349, AEB_P2996.
* 4-Hydroxybenzoate <=> 3,4-Dihydroxybenzoate. 4-Hydroxybenzoate + Oxygen + NADPH + H+ <=> 3,4-Dihydroxybenzoate + NADP+ + H2O (R01298, EC 1.14.13.2). Catalysed by p-hydroxybenzoate 3-monooxygenase: AEB_P3225.
* 2-Polyprenyl-6-methoxyphenol <=> 2-Polyprenyl-6-methoxy-1,4-benzoquinone. 2-Polyprenyl-6-methoxyphenol + Oxygen <=> 2-Polyprenyl-6-methoxy-1,4-benzoquinone + H2O (R08773, EC 1.14.13.-). Catalysed by 2-octaprenyl-6-methoxyphenol hydroxylase: AEB_P1368.
* 2-Polyprenyl-6-methoxy-1,4-benzoquinone <=> 2-Polyprenyl-3-methyl-6-methoxy-1,4-benzoquinone. 2-Polyprenyl-6-methoxy-1,4-benzoquinone + S-Adenosyl-L-methionine <=> 2-Polyprenyl-3-methyl-6-methoxy-1,4-benzoquinone + S-Adenosyl-L-homocysteine (R08774). Catalysed by demethylmenaquinone methyltransferase / 2-methoxy-6-polyprenyl-1,4-benzoquinol methylase: AEB_P3585.
* 2-Polyprenyl-3-methyl-6-methoxy-1,4-benzoquinone <=> 2-Polyprenyl-3-methyl-5-hydroxy-6-methoxy-1,4-benzoquinone. 2-Polyprenyl-3-methyl-6-methoxy-1,4-benzoquinone + Reduced acceptor + Oxygen <=> 2-Polyprenyl-3-methyl-5-hydroxy-6-methoxy-1,4-benzoquinone + Acceptor + H2O (R08775, EC 1.14.13.-). Catalysed by 3-demethoxyubiquinol 3-hydroxylase: AEB_P0541.
* Links Ubiquinol and Ubiquinone. 2 Ubiquinol + Oxygen + 4 H+ <=> 2 Ubiquinone + 2 H2O + 4 H+ (R11325, EC 7.1.1.7). Catalysed by cytochrome bd ubiquinol oxidase subunit I: AEB_P0124, AEB_P0449, AEB_P2616; cytochrome bd ubiquinol oxidase subunit II: AEB_P0125, AEB_P0450, AEB_P2615.
* Carboxynorspermidine <=> Norspermidine. Carboxynorspermidine <=> Norspermidine + CO2 (R09082, EC 4.1.1.96). Catalysed by carboxynorspermidine decarboxylase: AEB_P1966.
* meso-2,6-Diaminoheptanedioate <=> UDP-N-acetylmuramoyl-L-alanyl-gamma-D-glutamyl-meso-2,6-diaminopimelate. ATP + UDP-N-acetylmuramoyl-L-alanyl-D-glutamate + meso-2,6-Diaminoheptanedioate <=> ADP + Orthophosphate + UDP-N-acetylmuramoyl-L-alanyl-gamma-D-glutamyl-meso-2,6-diaminopimelate (R02788, EC 6.3.2.13). Catalysed by UDP-N-acetylmuramoyl-L-alanyl-D-glutamate--2,6-diaminopimelate ligase: AEB_P3256.
* UDP-N-acetylmuramoyl-L-alanyl-gamma-D-glutamyl-meso-2,6-diaminopimelate <=> UDP-N-acetylmuramoyl-L-alanyl-D-glutamyl-6-carboxy-L-lysyl-D-alanyl-D-alanine. ATP + UDP-N-acetylmuramoyl-L-alanyl-gamma-D-glutamyl-meso-2,6-diaminopimelate + D-Alanyl-D-alanine <=> ADP + Orthophosphate + UDP-N-acetylmuramoyl-L-alanyl-D-glutamyl-6-carboxy-L-lysyl-D-alanyl-D-alanine (R04617, EC 6.3.2.10). Catalysed by UDP-N-acetylmuramoyl-tripeptide--D-alanyl-D-alanine ligase: AEB_P3255.
* UDP-N-acetylmuramoyl-L-alanyl-D-glutamyl-6-carboxy-L-lysyl-D-alanyl-D-alanine <=> Undecaprenyl-diphospho-N-acetylmuramoyl-L-alanyl-D-glutamyl-meso-2,6-diaminopimeloyl-D-alanyl-D-alanine. UDP-N-acetylmuramoyl-L-alanyl-D-glutamyl-6-carboxy-L-lysyl-D-alanyl-D-alanine + di-trans,poly-cis-Undecaprenyl phosphate <=> UMP + Undecaprenyl-diphospho-N-acetylmuramoyl-L-alanyl-D-glutamyl-meso-2,6-diaminopimeloyl-D-alanyl-D-alanine (R05630, EC 2.7.8.13). Catalysed by phospho-N-acetylmuramoyl-pentapeptide-transferase: AEB_P3254.
* Undecaprenyl-diphospho-N-acetylmuramoyl-L-alanyl-D-glutamyl-meso-2,6-diaminopimeloyl-D-alanyl-D-alanine <=> Undecaprenyl-diphospho-N-acetylmuramoyl-(N-acetylglucosamine)-L-alanyl-D-glutamyl-meso-2,6-diaminopimeloyl-D-alanyl-D-alanine. Undecaprenyl-diphospho-N-acetylmuramoyl-L-alanyl-D-glutamyl-meso-2,6-diaminopimeloyl-D-alanyl-D-alanine + UDP-N-acetyl-alpha-D-glucosamine <=> Undecaprenyl-diphospho-N-acetylmuramoyl-(N-acetylglucosamine)-L-alanyl-D-glutamyl-meso-2,6-diaminopimeloyl-D-alanyl-D-alanine + UDP (R05032, EC 2.4.1.227). Catalysed by UDP-N-acetylglucosamine--N-acetylmuramyl-(pentapeptide) pyrophosphoryl-undecaprenol N-acetylglucosamine transferase: AEB_P3251.
* UDP-glucose <=> D-Glucose 1-phosphate. UDP-glucose + H2O <=> UMP + D-Glucose 1-phosphate (R00287, EC 3.6.1.9). Catalysed by nucleoside triphosphate diphosphatase: AEB_P2269.
* UDP-glucose <=> alpha,alpha'-Trehalose 6-phosphate. UDP-glucose + alpha-D-Glucose 6-phosphate <=> UDP + alpha,alpha'-Trehalose 6-phosphate (R02737, EC 2.4.1.15). Catalysed by trehalose 6-phosphate synthase: AEB_P1962.
* alpha,alpha'-Trehalose 6-phosphate <=> alpha,alpha-Trehalose. alpha,alpha'-Trehalose 6-phosphate + H2O <=> alpha,alpha-Trehalose + Orthophosphate (R02778, EC 3.1.3.12). Catalysed by trehalose 6-phosphate phosphatase: AEB_P1960, AEB_P2674.
* UDP-glucose <=> Cellulose. UDP-glucose + Cellulose <=> UDP + Cellulose (R02889, EC 2.4.1.12). Catalysed by cellulose synthase (UDP-forming): AEB_P1028.
* Cellobiose <=> D-Glucose. Cellobiose + H2O <=> 2 D-Glucose (R00306, EC 3.2.1.21). Catalysed by beta-glucosidase: AEB_P1580, AEB_P3410; beta-glucosidase: AEB_P2469.
* Cellodextrin <=> Cellobiose. Cellodextrin + (n-2) H2O <=> (n-2) D-Glucose + Cellobiose (R02887, EC 3.2.1.21). Catalysed by beta-glucosidase: AEB_P1580, AEB_P3410; beta-glucosidase: AEB_P2469.
* beta-D-Glucoside <=> D-Glucose. beta-D-Glucoside + H2O <=> D-Glucose + ROH (R03527, EC 3.2.1.21). Catalysed by beta-glucosidase: AEB_P1580, AEB_P3410; beta-glucosidase: AEB_P2469.
* D-Glucuronolactone <=> D-Glucarate. D-Glucuronolactone + NAD+ + 2 H2O <=> D-Glucarate + NADH + H+ (R02957, EC 1.2.1.3). Catalysed by aldehyde dehydrogenase (NAD+): AEB_P1072, AEB_P1873.
* O-Succinyl-L-homoserine <=> L-Homocysteine. O-Succinyl-L-homoserine + Hydrogen sulfide <=> L-Homocysteine + Succinate (R01288, EC 2.5.1.-). Catalysed by O-succinylhomoserine sulfhydrylase: AEB_P1518.
* Toluate <=> cis-1,2-Dihydroxy-4-methylcyclohexa-3,5-diene-1-carboxylate. Toluate + Oxygen + NADPH + H+ <=> cis-1,2-Dihydroxy-4-methylcyclohexa-3,5-diene-1-carboxylate + NADP+ (R05291, EC 1.14.12.-). Catalysed by benzoate/toluate 1,2-dioxygenase subunit alpha: AEB_P2437; benzoate/toluate 1,2-dioxygenase subunit beta: AEB_P2436; benzoate/toluate 1,2-dioxygenase reductase component: AEB_P2435.
* cis-1,2-Dihydroxy-4-methylcyclohexa-3,5-diene-1-carboxylate <=> 4-Methylcatechol. cis-1,2-Dihydroxy-4-methylcyclohexa-3,5-diene-1-carboxylate + NADP+ <=> 4-Methylcatechol + CO2 + NADPH + H+ (R05293, EC 1.3.1.67). Catalysed by dihydroxycyclohexadiene carboxylate dehydrogenase: AEB_P2434.
* Indole-3-acetaldehyde <=> Indole-3-acetate. Indole-3-acetaldehyde + NAD+ + H2O <=> Indole-3-acetate + NADH + H+ (R02678, EC 1.2.1.3). Catalysed by aldehyde dehydrogenase (NAD+): AEB_P1072, AEB_P1873.
* (Indol-3-yl)acetamide <=> Indole-3-acetate. (Indol-3-yl)acetamide + H2O <=> Indole-3-acetate + Ammonia (R03096, EC 3.5.1.4). Catalysed by amidase: AEB_P0155.
* Phenylacetyl-CoA <=> Phenylacetic acid. Phenylacetyl-CoA + H2O <=> Phenylacetic acid + CoA (R09840, EC 3.1.2.-). Catalysed by acyl-CoA thioesterase: AEB_P2416.
* 3-Oxoadipyl-CoA <=> 3-Oxoadipate. Succinyl-CoA + 3-Oxoadipate <=> Succinate + 3-Oxoadipyl-CoA (R02990, EC 2.8.3.6). Catalysed by 3-oxoadipate CoA-transferase, alpha subunit: AEB_P0138; 3-oxoadipate CoA-transferase, beta subunit: AEB_P0137.
* 3,4-Dihydroxyphenylacetaldehyde <=> 3,4-Dihydroxyphenylacetate. 3,4-Dihydroxyphenylacetaldehyde + NAD+ + H2O <=> 3,4-Dihydroxyphenylacetate + NADH + H+ (R03300, EC 1.2.1.39). Catalysed by phenylacetaldehyde dehydrogenase: AEB_P0230, AEB_P0931, AEB_P2410.
* Formylanthranilate <=> Anthranilate. Formylanthranilate + H2O <=> Formate + Anthranilate (R00988, EC 3.5.1.9). Catalysed by arylformamidase: AEB_P1383.
* 3-Hydroxyanthranilate <=> Cinnavalininate. 2 3-Hydroxyanthranilate + 4 Oxygen <=> Cinnavalininate + 2 Superoxide + 2 Hydrogen peroxide + 2 H+ (R02670, EC 1.11.1.6). Catalysed by catalase: AEB_P0045.
* Nicotinate D-ribonucleotide <=> Deamino-NAD+. Deamino-NAD+ + H2O <=> AMP + Nicotinate D-ribonucleotide (R03004, EC 3.6.1.22, 3.6.1.9). Catalysed by NAD+ diphosphatase: AEB_P1449; nucleoside triphosphate diphosphatase: AEB_P2269.
* Nicotinate D-ribonucleotide <=> Nicotinate D-ribonucleoside. Nicotinate D-ribonucleotide + H2O <=> Nicotinate D-ribonucleoside + Orthophosphate (R03346, EC 3.1.3.5). Catalysed by 5'-nucleotidase: AEB_P1959; 5'-nucleotidase: AEB_P0970; 5'/3'-nucleotidase: AEB_P1261.
* NAD+ <=> NADP+. ATP + NAD+ <=> ADP + NADP+ (R00104, EC 2.7.1.23). Catalysed by NAD+ kinase: AEB_P2075.
* NAD+ <=> Nicotinamide. NAD+ + Histone N6-acetyl-L-lysine + H2O <=> Nicotinamide + Histone-L-lysine + O-Acetyl-ADP-ribose + H+ (R10633, EC 2.3.1.286). Catalysed by NAD-dependent protein deacetylase/lipoamidase: AEB_P0004.
* NAD+ <=> Nicotinamide. NAD+ + Protein N6-acetyl-L-lysine + H2O <=> Nicotinamide + Protein lysine + O-Acetyl-ADP-ribose + H+ (R10634, EC 2.3.1.286). Catalysed by NAD-dependent protein deacetylase/lipoamidase: AEB_P0004.
* NAD+ <=> NADP+. NADPH + NAD+ + H+ <=> NADP+ + NADH + H+ (R13176, EC 7.1.1.1). Catalysed by proton-translocating NAD(P)+ transhydrogenase subunit alpha: AEB_P2858, AEB_P2859; proton-translocating NAD(P)+ transhydrogenase subunit beta: AEB_P2857.
* dGDP <=> dGTP. dGTP + Pyruvate <=> dGDP + Phosphoenolpyruvate (R01858, EC 2.7.1.40). Catalysed by pyruvate kinase: AEB_P0207.
* dGDP <=> dGMP. ATP + dGMP <=> ADP + dGDP (R02090, EC 2.7.4.8). Catalysed by guanylate kinase: AEB_P3463.
* dCDP <=> dCMP. ATP + dCMP <=> ADP + dCDP (R01665, EC 2.7.4.25). Catalysed by CMP/dCMP kinase: AEB_P1552.
* 4-Methyl-2-oxopentanoate <=> L-Leucine. L-Leucine + H2O + NAD+ <=> 4-Methyl-2-oxopentanoate + Ammonia + NADH + H+ (R01088, EC 1.4.1.9). Catalysed by leucine dehydrogenase: AEB_P2757.
* Links Enzyme N6-(lipoyl)lysine + 4-Methyl-2-oxopentanoate and [Dihydrolipoyllysine-residue (2-methylpropanoyl)transferase] S-(3-methylbutanoyl)dihydrolipoyllysine. 4-Methyl-2-oxopentanoate + Enzyme N6-(lipoyl)lysine <=> [Dihydrolipoyllysine-residue (2-methylpropanoyl)transferase] S-(3-methylbutanoyl)dihydrolipoyllysine + CO2 (R01702, EC 1.2.4.4). Catalysed by 2-oxoisovalerate dehydrogenase E1 component subunit alpha: AEB_P1787; 2-oxoisovalerate dehydrogenase E1 component subunit beta: AEB_P1788.
* L-Alanine <=> Pyruvate. L-Alanine + NAD+ + H2O <=> Pyruvate + Ammonia + NADH + H+ (R00396, EC 1.4.1.1). Catalysed by alanine dehydrogenase: AEB_P0304.
* L-Alanine <=> D-Alanine (R00401, EC 5.1.1.1). Catalysed by alanine racemase: AEB_P2247, AEB_P3135.
* (1R,6S)-1,6-Dihydroxycyclohexa-2,4-diene-1-carboxylate <=> Benzoate. Benzoate + NADPH + H+ + Oxygen <=> (1R,6S)-1,6-Dihydroxycyclohexa-2,4-diene-1-carboxylate + NADP+ (R05622, EC 1.14.12.10). Catalysed by benzoate/toluate 1,2-dioxygenase subunit alpha: AEB_P2437; benzoate/toluate 1,2-dioxygenase subunit beta: AEB_P2436; benzoate/toluate 1,2-dioxygenase reductase component: AEB_P2435.
* Formate <=> CO2. Formate + NAD+ <=> H+ + CO2 + NADH (R00519, EC 1.17.1.9). Catalysed by formate dehydrogenase major subunit: AEB_P0958; formate dehydrogenase iron-sulfur subunit: AEB_P0960; formate dehydrogenase subunit delta: AEB_P0957; formate dehydrogenase subunit gamma: AEB_P0961.
* 4-Guanidinobutanamide <=> 4-Guanidinobutanoate. 4-Guanidinobutanamide + H2O <=> 4-Guanidinobutanoate + Ammonia (R03180, EC 3.5.1.4). Catalysed by amidase: AEB_P0155.
* Indole <=> L-Tryptophan. L-Serine + Indole <=> L-Tryptophan + H2O (R00674, EC 4.2.1.20). Catalysed by tryptophan synthase alpha chain: AEB_P1527; tryptophan synthase beta chain: AEB_P1529.
* Pyridoxal phosphate <=> Pyridoxamine phosphate. Pyridoxamine phosphate + H2O + Oxygen <=> Pyridoxal phosphate + Ammonia + Hydrogen peroxide (R00277, EC 1.4.3.5). Catalysed by pyridoxamine 5'-phosphate oxidase: AEB_P0531.
* D-Glucono-1,5-lactone <=> D-Glucose. D-Glucose + Ubiquinone <=> D-Glucono-1,5-lactone + Ubiquinol (R06620, EC 1.1.5.2). Catalysed by quinoprotein glucose dehydrogenase: AEB_P1105, AEB_P3021, AEB_P3033.
* O-Phospho-L-serine <=> L-Cysteine. O-Phospho-L-serine + Hydrogen sulfide <=> L-Cysteine + Orthophosphate (R07274, EC 2.5.1.47). Catalysed by cysteine synthase: AEB_P2217, AEB_P3263.
* Thymine <=> Thymidine. Thymidine + Orthophosphate <=> Thymine + 2-Deoxy-D-ribose 1-phosphate (R01570, EC 2.4.2.4). Catalysed by thymidine phosphorylase: AEB_P2647.
* Thymidine <=> dTMP. ATP + Thymidine <=> ADP + dTMP (R01567, EC 2.7.1.21). Catalysed by thymidine kinase: AEB_P3180.
* dTTP <=> dTMP. dTTP + H2O <=> dTMP + Diphosphate (R11323, EC 3.6.1.9, 3.6.1.-). Catalysed by nucleoside triphosphate diphosphatase: AEB_P2269; nucleoside triphosphate pyrophosphatase: AEB_P0590, AEB_P2930.
* Thymidine <=> dTMP. dTMP + H2O <=> Thymidine + Orthophosphate (R01569, EC 3.1.3.5). Catalysed by 5'-nucleotidase: AEB_P1959; 5'-nucleotidase: AEB_P0970; 5'/3'-nucleotidase: AEB_P1261.
* 3-Hydroxypimeloyl-CoA <=> 3-Oxopimeloyl-CoA. 3-Hydroxypimeloyl-CoA + NAD+ <=> 3-Oxopimeloyl-CoA + NADH + H+ (R05305, EC 1.1.1.35). Catalysed by 3-hydroxyacyl-CoA dehydrogenase: AEB_P2411.
* Biotin <=> Biotinyl-5'-AMP. ATP + Biotin <=> Diphosphate + Biotinyl-5'-AMP (R01074, EC 6.3.4.15). Catalysed by BirA family transcriptional regulator, biotin operon repressor / biotin---[acetyl-CoA-carboxylase] ligase: AEB_P2150.
* Biotinyl-5'-AMP <=> Holo-[carboxylase]. Biotinyl-5'-AMP + Apo-[carboxylase] <=> AMP + Holo-[carboxylase] (R05145, EC 6.3.4.15). Catalysed by BirA family transcriptional regulator, biotin operon repressor / biotin---[acetyl-CoA-carboxylase] ligase: AEB_P2150.
* Allantoate <=> (S)-Ureidoglycine. Allantoate + H2O <=> (S)-Ureidoglycine + Ammonia + CO2 (R02423, EC 3.5.3.9). Catalysed by allantoate deiminase: AEB_P2955.
* Urea <=> Urea-1-carboxylate. ATP + Urea + HCO3- <=> ADP + Orthophosphate + Urea-1-carboxylate (R00774, EC 6.3.4.6). Catalysed by urea/guanidine carboxylase: AEB_P3082.
* Urea-1-carboxylate <=> CO2. Urea-1-carboxylate + H2O <=> 2 CO2 + 2 Ammonia (R00005, EC 3.5.1.54). Catalysed by allophanate hydrolase: AEB_P3083.
* HCO3- <=> CO2. HCO3- + H+ <=> CO2 + H2O (R10092, EC 4.2.1.1). Catalysed by carbonic anhydrase: AEB_P0663, AEB_P2282.
* (S)-Ureidoglycine <=> Glycine. (S)-Ureidoglycine + Glyoxylate <=> Glycine + Oxalureate (R10908, EC 2.6.1.112). Catalysed by (S)-ureidoglycine---glyoxylate transaminase: AEB_P2956.
* alpha-Maltose 1-phosphate <=> Amylose. alpha-Maltose 1-phosphate + Amylose(n) <=> Orthophosphate + Amylose(n+2) (R09994, EC 2.4.99.16). Catalysed by starch synthase (maltosyl-transferring): AEB_P2570.
* Starch <=> Dextrin. Starch <=> Dextrin + Maltose (R02112, EC 3.2.1.1). Catalysed by maltose alpha-D-glucosyltransferase / alpha-amylase: AEB_P2571.
* Maltodextrin <=> Maltose. Maltodextrin + H2O <=> Maltose (R11262, EC 3.2.1.1). Catalysed by maltose alpha-D-glucosyltransferase / alpha-amylase: AEB_P2571.
* Maltose <=> alpha,alpha-Trehalose (R01557, EC 5.4.99.16). Catalysed by maltose alpha-D-glucosyltransferase / alpha-amylase: AEB_P2571.
* Maltose <=> D-Glucose. Amylose + n D-Glucose <=> n Maltose (R05196, EC 2.4.1.25). Catalysed by 4-alpha-glucanotransferase: AEB_P2575.
* Tetrahydrobiopterin <=> 4a-Hydroxytetrahydrobiopterin. L-Phenylalanine + Tetrahydrobiopterin + Oxygen <=> L-Tyrosine + 4a-Hydroxytetrahydrobiopterin (R07211, EC 1.14.16.1). Catalysed by phenylalanine-4-hydroxylase: AEB_P0328.
* 4a-Hydroxytetrahydrobiopterin <=> Dihydrobiopterin. 4a-Hydroxytetrahydrobiopterin <=> Dihydrobiopterin + H2O (R04734, EC 4.2.1.96). Catalysed by 4a-hydroxytetrahydrobiopterin dehydratase: AEB_P3267.
* Tetrahydrobiopterin <=> 7,8-Dihydrobiopterin. Tetrahydrobiopterin + NADP+ <=> 7,8-Dihydrobiopterin + NADPH + H+ (R11765, EC 1.5.1.3). Catalysed by dihydrofolate reductase: AEB_P0504.
* Naringenin <=> Naringenin 7-O-beta-D-glucoside. Naringenin 7-O-beta-D-glucoside + H2O <=> Naringenin + beta-D-Glucose (R13081, EC 3.2.1.21). Catalysed by beta-glucosidase: AEB_P1580, AEB_P3410; beta-glucosidase: AEB_P2469.
* Ectoine <=> 5-Hydroxyectoine. Ectoine + 2-Oxoglutarate + Oxygen <=> 5-Hydroxyectoine + Succinate + CO2 (R08050, EC 1.14.11.55). Catalysed by ectoine hydroxylase: AEB_P3387.
* (S)-4-Hydroxymandelonitrile <=> Dhurrin. Dhurrin + H2O <=> (S)-4-Hydroxymandelonitrile + beta-D-Glucose (R10035, EC 3.2.1.21). Catalysed by beta-glucosidase: AEB_P1580, AEB_P3410; beta-glucosidase: AEB_P2469.
* 3-Dehydrosphinganine <=> Oxidized ceramide. 3-Dehydrosphinganine + Acyl-CoA <=> Oxidized ceramide + CoA (R13552, EC 2.3.1.-). Catalysed by bacterial ceramide synthase: AEB_P1212.
* Galactosylceramide <=> Sulfatide. Sulfatide + H2O <=> Galactosylceramide + Sulfate (R04856, EC 3.1.6.8). Catalysed by arylsulfatase A: AEB_P3419.
* 2-Hydroxy-5-carboxymethylmuconate semialdehyde <=> 5-Carboxymethyl-2-hydroxymuconate. 2-Hydroxy-5-carboxymethylmuconate semialdehyde + NADP+ + H2O <=> 5-Carboxymethyl-2-hydroxymuconate + NADPH + H+ (R04419, EC 1.1.1.312). Catalysed by 2-hydroxy-4-carboxymuconate semialdehyde hemiacetal dehydrogenase: AEB_P0241.
* Methylamine <=> Formaldehyde. Methylamine + H2O + 2 Amicyanin <=> Formaldehyde + Ammonia + 2 Reduced amicyanin + 2 H+ (R00606, EC 1.4.9.1). Catalysed by quinohemoprotein amine dehydrogenase: AEB_P3055.
* S-(Hydroxymethyl)glutathione <=> S-Formylglutathione. S-(Hydroxymethyl)glutathione + NAD+ <=> S-Formylglutathione + NADH + H+ (R06983, EC 1.1.1.284). Catalysed by S-(hydroxymethyl)glutathione dehydrogenase / alcohol dehydrogenase: AEB_P0965.
* S-Formylglutathione <=> Formate. S-Formylglutathione + H2O <=> Formate + Glutathione (R00527, EC 3.1.2.12). Catalysed by S-formylglutathione hydrolase: AEB_P0962.
* Molybdoenzyme molybdenum cofactor <=> Guanylyl molybdenum cofactor. Molybdoenzyme molybdenum cofactor + GTP <=> Guanylyl molybdenum cofactor + Diphosphate (R11581, EC 2.7.7.77). Catalysed by molybdenum cofactor guanylyltransferase: AEB_P0959.
* Molybdoenzyme molybdenum cofactor <=> Cytidylyl molybdenum cofactor. Molybdoenzyme molybdenum cofactor + CTP <=> Cytidylyl molybdenum cofactor + Diphosphate (R11582, EC 2.7.7.76). Catalysed by molybdenum cofactor cytidylyltransferase: AEB_P1332.
* Propanoate <=> Propanoyl-CoA. ATP + Propanoate + CoA <=> ADP + Orthophosphate + Propanoyl-CoA (R00920, EC 6.2.1.13). Catalysed by acetate---CoA ligase (ADP-forming): AEB_P1355.
* Propanoate <=> Propanoyl-CoA. ATP + Propanoate + CoA <=> AMP + Diphosphate + Propanoyl-CoA (R00925, EC 6.2.1.1). Catalysed by acetyl-CoA synthetase: AEB_P1352.
* Propanoate <=> Propanoyl phosphate. ATP + Propanoate <=> ADP + Propanoyl phosphate (R01353, EC 2.7.2.1). Catalysed by acetate kinase: AEB_P3088.
* D-Galactosamine 6-phosphate <=> D-Tagatose 6-phosphate. D-Galactosamine 6-phosphate + H2O <=> D-Tagatose 6-phosphate + Ammonia (R08365, EC 3.5.99.-). Catalysed by D-galactosamine 6-phosphate deaminase/isomerase: AEB_P2544.
* D-Tagatose 6-phosphate <=> D-Tagatose 1,6-bisphosphate. D-Tagatose 6-phosphate + ATP <=> D-Tagatose 1,6-bisphosphate + ADP (R03236, EC 2.7.1.11). Catalysed by 6-phosphofructokinase 2: AEB_P0340, AEB_P2671.
* D-Tagatose 1,6-bisphosphate <=> D-Glyceraldehyde 3-phosphate. D-Tagatose 1,6-bisphosphate <=> Glycerone phosphate + D-Glyceraldehyde 3-phosphate (R01069, EC 4.1.2.40). Catalysed by tagatose 1,6-diphosphate aldolase GatY/KbaY: AEB_P1183; D-tagatose-1,6-bisphosphate aldolase subunit GatZ/KbaZ: AEB_P2545.
* D-Tagatose 6-phosphate <=> D-Tagatose 1,6-bisphosphate. CTP + D-Tagatose 6-phosphate <=> CDP + D-Tagatose 1,6-bisphosphate (R03237, EC 2.7.1.11). Catalysed by 6-phosphofructokinase 2: AEB_P0340, AEB_P2671.
* D-Tagatose 6-phosphate <=> D-Tagatose 1,6-bisphosphate. UTP + D-Tagatose 6-phosphate <=> UDP + D-Tagatose 1,6-bisphosphate (R03238, EC 2.7.1.11). Catalysed by 6-phosphofructokinase 2: AEB_P0340, AEB_P2671.
* D-Tagatose 6-phosphate <=> D-Tagatose 1,6-bisphosphate. ITP + D-Tagatose 6-phosphate <=> IDP + D-Tagatose 1,6-bisphosphate (R03239, EC 2.7.1.11). Catalysed by 6-phosphofructokinase 2: AEB_P0340, AEB_P2671.
* myo-Inositol 4-phosphate <=> myo-Inositol. myo-Inositol 4-phosphate + H2O <=> myo-Inositol + Orthophosphate (R01186, EC 3.1.3.25). Catalysed by myo-inositol-1(or 4)-monophosphatase: AEB_P0513, AEB_P1803.
* Glycerone <=> Glycerone phosphate. Phosphoenolpyruvate + Glycerone <=> Pyruvate + Glycerone phosphate (R01012, EC 2.7.1.121). Catalysed by phosphoenolpyruvate---glycerone phosphotransferase subunit DhaK: AEB_P1180; phosphoenolpyruvate---glycerone phosphotransferase subunit DhaL: AEB_P1181.
* Glycerone <=> Glycerol. Glycerol + NAD+ <=> Glycerone + NADH + H+ (R01034, EC 1.1.1.6). Catalysed by glycerol dehydrogenase: AEB_P2426.
* Agmatine <=> N-Carbamoylputrescine. Agmatine + H2O <=> N-Carbamoylputrescine + Ammonia (R01416, EC 3.5.3.12). Catalysed by agmatine deiminase: AEB_P0348.
* N-Carbamoylputrescine <=> Putrescine. N-Carbamoylputrescine + H2O <=> Putrescine + CO2 + Ammonia (R01152, EC 3.5.1.53). Catalysed by N-carbamoylputrescine amidase: AEB_P1018.
* 4-Aminobutyraldehyde <=> 4-Aminobutanoate. 4-Aminobutyraldehyde + NADP+ + H2O <=> 4-Aminobutanoate + NADPH + H+ (R01986, EC 1.2.1.3). Catalysed by aldehyde dehydrogenase (NAD+): AEB_P1072, AEB_P1873.
* 4-Aminobutyraldehyde <=> 4-Aminobutanoate. 4-Aminobutyraldehyde + NAD+ + H2O <=> 4-Aminobutanoate + NADH + H+ (R02549, EC 1.2.1.3). Catalysed by aldehyde dehydrogenase (NAD+): AEB_P1072, AEB_P1873.
* Carboxyspermidine <=> Spermidine. Carboxyspermidine <=> Spermidine + CO2 (R09081, EC 4.1.1.96). Catalysed by carboxynorspermidine decarboxylase: AEB_P1966.
* Spermidine <=> 1,3-Diaminopropane + 4-Aminobutyraldehyde. Spermidine + Oxygen + H2O <=> 1,3-Diaminopropane + 4-Aminobutyraldehyde + Hydrogen peroxide (R01914, EC 1.5.99.6). Catalysed by spermidine dehydrogenase: AEB_P3128, AEB_P3133.
* Spermidine <=> 1,3-Diaminopropane + 4-Aminobutyraldehyde. Spermidine + Acceptor + H2O <=> 1,3-Diaminopropane + 4-Aminobutyraldehyde + Reduced acceptor (R01915, EC 1.5.99.6). Catalysed by spermidine dehydrogenase: AEB_P3128, AEB_P3133.
* Agmatine <=> N1-[(S)-3-amino-3-carboxypropyl]agmatine. N1-[(S)-3-amino-3-carboxypropyl]agmatine + NADP+ + H2O <=> Agmatine + L-Aspartate 4-semialdehyde + NADPH + H+ (R13291, EC 1.5.1.55). Catalysed by carboxyaminopropylagmatine dehydrogenase: AEB_P1964.
* N1-[(S)-3-amino-3-carboxypropyl]agmatine <=> N1-(3-Aminopropyl)agmatine. N1-[(S)-3-amino-3-carboxypropyl]agmatine <=> N1-(3-Aminopropyl)agmatine + CO2 (R13284, EC 4.1.1.127). Catalysed by carboxyaminopropylagmatine decarboxylase: AEB_P1966.
* 5-Hydroxy-N-formylkynurenine <=> 5-Hydroxykynurenine. 5-Hydroxy-N-formylkynurenine + H2O <=> 5-Hydroxykynurenine + Formate (R04911, EC 3.5.1.9). Catalysed by arylformamidase: AEB_P1383.
* 3,4-Dihydroxymandelaldehyde <=> 3,4-Dihydroxyphenylethyleneglycol. 3,4-Dihydroxyphenylethyleneglycol + NAD+ <=> 3,4-Dihydroxymandelaldehyde + NADH + H+ (R04880, EC 1.1.1.1). Catalysed by S-(hydroxymethyl)glutathione dehydrogenase / alcohol dehydrogenase: AEB_P0965; alcohol dehydrogenase, propanol-preferring: AEB_P2598.
* L-Glutamate 5-semialdehyde <=> L-Glutamate. L-Glutamate 5-semialdehyde + NAD+ + H2O <=> L-Glutamate + NADH + H+ (R00245, EC 1.2.1.88). Catalysed by RHH-type transcriptional regulator, proline utilization regulon repressor / proline dehydrogenase / delta 1-pyrroline-5-carboxylate dehydrogenase: AEB_P0918.
* 3'-Phosphoadenylyl sulfate <=> Adenylyl sulfate. 3'-Phosphoadenylyl sulfate + H2O <=> Adenylyl sulfate + Orthophosphate (R00508, EC 3.1.3.7). Catalysed by 3'(2'), 5'-bisphosphate nucleotidase: AEB_P0101.
* Parapyruvate <=> Pyruvate. Parapyruvate <=> 2 Pyruvate (R00008, EC 4.1.3.17). Catalysed by 4-hydroxy-4-methyl-2-oxoglutarate aldolase: AEB_P0247.
* Raffinose <=> Sucrose. Raffinose + H2O <=> D-Galactose + Sucrose (R01103, EC 3.2.1.22). Catalysed by alpha-galactosidase: AEB_P2547.
* Melibiose <=> D-Glucose. Melibiose + H2O <=> D-Galactose + D-Glucose (R01101, EC 3.2.1.22). Catalysed by alpha-galactosidase: AEB_P2547.
* D-Gal alpha 1->6D-Gal alpha 1->6D-Glucose <=> D-Galactose. D-Gal alpha 1->6D-Gal alpha 1->6D-Glucose + H2O <=> D-Galactose + Melibiose (R05549, EC 3.2.1.22). Catalysed by alpha-galactosidase: AEB_P2547.
* Raffinose <=> Stachyose. Stachyose + H2O <=> Raffinose + D-Galactose (R03634, EC 3.2.1.22). Catalysed by alpha-galactosidase: AEB_P2547.
* sn-Glycerol 3-phosphate <=> Glycerone phosphate. sn-Glycerol 3-phosphate + NAD+ <=> Glycerone phosphate + NADH + H+ (R00842, EC 1.1.1.94). Catalysed by glycerol-3-phosphate dehydrogenase (NAD(P)+): AEB_P1363.
* sn-Glycerol 3-phosphate <=> Glycerone phosphate. sn-Glycerol 3-phosphate + NADP+ <=> Glycerone phosphate + NADPH + H+ (R00844, EC 1.1.1.94). Catalysed by glycerol-3-phosphate dehydrogenase (NAD(P)+): AEB_P1363.
* sn-Glycerol 3-phosphate <=> 1-Acyl-sn-glycerol 3-phosphate. Acyl phosphate + sn-Glycerol 3-phosphate <=> 1-Acyl-sn-glycerol 3-phosphate + Orthophosphate (R12241, EC 2.3.1.275). Catalysed by acyl phosphate:glycerol-3-phosphate acyltransferase: AEB_P1972.
* 1-Organyl-2-lyso-sn-glycero-3-phosphocholine <=> 1-Radyl-2-acyl-sn-glycero-3-phosphocholine. 1-Radyl-2-acyl-sn-glycero-3-phosphocholine + H2O <=> 1-Organyl-2-lyso-sn-glycero-3-phosphocholine + Carboxylate (R07387, EC 3.1.1.4). Catalysed by phospholipase A1/A2: AEB_P2585.
* Phytic acid <=> D-myo-Inositol 1,2,4,5,6-pentakisphosphate. Phytic acid + H2O <=> D-myo-Inositol 1,2,4,5,6-pentakisphosphate + Orthophosphate (R03371, EC 3.1.3.8). Catalysed by 3-phytase: AEB_P1165.
* Lactosylceramide <=> Globotriaosylceramide. H2O + Globotriaosylceramide <=> D-Galactose + Lactosylceramide (R05961, EC 3.2.1.22). Catalysed by alpha-galactosidase: AEB_P2547.
* CDP-diacylglycerol <=> Phosphatidylglycerophosphate. CDP-diacylglycerol + sn-Glycerol 3-phosphate <=> CMP + Phosphatidylglycerophosphate (R01801, EC 2.7.8.5). Catalysed by CDP-diacylglycerol---glycerol-3-phosphate 3-phosphatidyltransferase: AEB_P2738.
* Cardiolipin <=> Phosphatidylglycerol. 2 Phosphatidylglycerol <=> Cardiolipin + Glycerol (R07390, EC 2.7.8.-). Catalysed by cardiolipin synthase A/B: AEB_P2637.
* Cardiolipin <=> Phosphatidylglycerol. Phosphatidylglycerol + Phosphatidylethanolamine <=> Cardiolipin + Ethanolamine (R11062, EC 2.7.8.-). Catalysed by cardiolipin synthase C: AEB_P3096.
* D-Glucose 6-phosphate <=> D-Glucose. ATP + D-Glucose <=> ADP + D-Glucose 6-phosphate (R00299, EC 2.7.1.2). Catalysed by glucokinase: AEB_P1249.
* D-Glucose 6-phosphate <=> D-Fructose 6-phosphate (R00771, EC 5.3.1.9). Catalysed by glucose-6-phosphate isomerase: AEB_P1981.
* D-Glucose 6-phosphate <=> 1D-myo-Inositol 3-phosphate (R07324, EC 5.5.1.4). Catalysed by myo-inositol-1-phosphate synthase: AEB_P1948.
* Lactosylceramide <=> Lactosylceramide sulfate. Lactosylceramide sulfate + H2O <=> Lactosylceramide + Sulfate (R12961, EC 3.1.6.8). Catalysed by arylsulfatase A: AEB_P3419.
* Glutathione <=> Cys-Gly. Glutathione + H2O <=> Cys-Gly + L-Glutamate (R00494, EC 3.4.19.13). Catalysed by gamma-glutamyltranspeptidase / glutathione hydrolase: AEB_P0623.
* Cys-Gly <=> Glycine + L-Cysteine. Cys-Gly + H2O <=> L-Cysteine + Glycine (R00899, EC 3.4.11.1, 3.4.11.2). Catalysed by leucyl aminopeptidase: AEB_P1705, AEB_P3272; aminopeptidase N: AEB_P0492.
* Glutathione <=> (5-L-Glutamyl)-L-amino acid. Glutathione + L-Amino acid <=> Cys-Gly + (5-L-Glutamyl)-L-amino acid (R01262, EC 2.3.2.2). Catalysed by gamma-glutamyltranspeptidase / glutathione hydrolase: AEB_P0623.
* Glutathione <=> R-S-Glutathione. RX + Glutathione <=> Halide + R-S-Glutathione (R03522, EC 2.5.1.18). Catalysed by glutathione S-transferase: AEB_P0009, AEB_P0227, AEB_P0555, AEB_P0939, AEB_P0982, AEB_P1675, AEB_P1684, AEB_P2905, AEB_P2908, AEB_P2910, AEB_P2914.
